# Cardiolipin Biosynthesis CL(a-13:0/i-14:0/i-21:0/i-21:0)[rac] (SMP0500326)

Organism: Mus musculus
Category: Metabolite Pathway / Metabolic

## Summary
Cardiolipin (CL) is an important component of the inner mitochondrial membrane where it constitutes about 20% of the total lipid composition. It is essential for the optimal function of numerous enzymes that are involved in mitochondrial energy metabolism (Wikipedia). Cardiolipin biosynthesis occurs mainly in the mitochondria, but there also exists an alternative synthesis route for CDP-diacylglycerol that takes place in the endoplasmic reticulum. This second route may supplement this pathway. All membrane-localized enzymes are coloured dark green in the image. First, dihydroxyacetone phosphate (or glycerone phosphate) from glycolysis is used by the cytosolic enzyme glycerol-3-phosphate dehydrogenase [NAD(+)] to synthesize sn-glycerol 3-phosphate. Second, the mitochondrial outer membrane enzyme glycerol-3-phosphate acyltransferase esterifies an acyl-group to the sn-1 position of sn-glycerol 3-phosphate to form 1-acyl-sn-glycerol 3-phosphate (lysophosphatidic acid or LPA). Third, the enzyme 1-acyl-sn-glycerol-3-phosphate acyltransferase converts LPA into phosphatidic acid (PA or 1,2-diacyl-sn-glycerol 3-phosphate) by esterifying an acyl-group to the sn-2 position of the glycerol backbone. PA is then transferred to the inner mitochondrial membrane to continue cardiolipin synthesis. Fourth, magnesium-dependent phosphatidate cytidylyltransferase catalyzes the conversion of PA into CDP-diacylglycerol. Fifth, CDP-diacylglycerol--glycerol-3-phosphate 3-phosphatidyltransferase synthesizes phosphatidylglycerophosphate (PGP). Sixth, phosphatidylglycerophosphatase and protein-tyrosine phosphatase dephosphorylates PGP to form phosphatidylglycerol (PG). Last, cardiolipin synthase catalyzes the synthesis of cardiolipin by transferring a phosphatidyl group from a second CDP-diacylglycerol to PG. It requires a divalent metal cation cofactor.

## Proteins
Glycerol-3-phosphate dehydrogenase [NAD(+)], cytoplasmic (Gpd1, P13707); Glycerol-3-phosphate dehydrogenase [NAD(+)], cytoplasmic (Gpd1, Q5DTS5); 1-Acyl-sn-glycerol-3-phosphate acyltransferase epsilon (Agpat5, Q9D1E8); 1-acyl-sn-glycerol-3-phosphate acyltransferase epsilon (Agpat5, Q8CGN6); Phosphatidate cytidylyltransferase 2 (Cds2, Q99L43); Phosphatidate cytidylyltransferase 2 (Cds2, Q6NSU1); CDP-diacylglycerol--glycerol-3-phosphate 3-phosphatidyltransferase, mitochondrial (Pgs1, Q8BHF7); CDP-diacylglycerol--glycerol-3-phosphate 3-phosphatidyltransferase, mitochondrial (Pgs1, Q8R4R7); Phosphatidylglycerophosphatase and protein-tyrosine phosphatase 1 (Ptpmt1, Q66GT5); Phosphatidylglycerophosphatase and protein-tyrosine phosphatase 1 (Ptpmt1, Q9D622); Glycerol-3-phosphate acyltransferase; Cardiolipin synthase

## Genes in the diagram
Gpam, Crls1

## Metabolites
Anteisotridecanoyl-CoA; CDP-DG(a-13:0/i-14:0); CDP-DG(i-21:0/i-21:0); Coenzyme A; Cytidine monophosphate; Cytidine triphosphate; Dihydroxyacetone phosphate; Glycerol 3-phosphate; Hydrogen Ion; Isotetradecanoyl-CoA; LysoPA(a-13:0/0:0); NAD; NADH; PA(a-13:0/i-14:0); PG(16:0/16:0); PGP(a-13:0/i-14:0); Phosphate; Pyrophosphate; Water

## Reactions among these elements
1. Dihydroxyacetone phosphate + NADH => Glycerol 3-phosphate + NAD; catalysed by Glycerol-3-phosphate dehydrogenase [NAD(+)], cytoplasmic (Gpd1)
2. Anteisotridecanoyl-CoA + Glycerol 3-phosphate => Coenzyme A + LysoPA(a-13:0/0:0); catalysed by Glycerol-3-phosphate acyltransferase
3. LysoPA(a-13:0/0:0) + Isotetradecanoyl-CoA => PA(a-13:0/i-14:0) + Coenzyme A; catalysed by 1-Acyl-sn-glycerol-3-phosphate acyltransferase epsilon
4. Cytidine triphosphate + PA(a-13:0/i-14:0) => Pyrophosphate + CDP-DG(a-13:0/i-14:0); catalysed by Phosphatidate cytidylyltransferase 2
5. CDP-DG(a-13:0/i-14:0) + Glycerol 3-phosphate => PGP(a-13:0/i-14:0) + Cytidine monophosphate; catalysed by CDP-diacylglycerol--glycerol-3-phosphate 3-phosphatidyltransferase, mitochondrial

## References
PMID 3027100, PMID 3755721, PMID 3015943, PMID 1721057, PMID 16682971, PMID 16141072